polymyxin resistance in Escherichia coli
Subsystem of Escherichia coli (bioasp/precursor), a genome-scale metabolic model of Escherichia coli. It holds 5 reactions.
The model file names no subsystems; reactions are grouped by the subsystem or pathway that their identifiers have in BiGG, VMH, KEGG or MetaCyc, so a group may be only a fragment of its pathway.

- UDP-D-glucuronate => UDP-β-L-threo-pentapyranos-4-ulose in the NA. UDP-glucuronic acid dehydrogenase (UDP-4-keto-hexauronic acid decarboxylating), no gene assigned.
- UDP-β-L-threo-pentapyranos-4-ulose => UDP-4-amino-4-deoxy-β-L-arabinopyranose in the NA. UDP-4-amino-4-deoxy-L-arabinose aminotransferase, no gene assigned.
- UDP-4-amino-4-deoxy-β-L-arabinopyranose => UDP-4-deoxy-4-formamido-β-L-arabinopyranose in the NA. UDP-4-amino-4-deoxy-L-arabinose formyltransferase, no gene assigned.
- di-trans,octa-cis-undecaprenyl phosphate + UDP-4-deoxy-4-formamido-β-L-arabinopyranose => 4-deoxy-4-formamido-α-L-arabinopyranosyl undecaprenyl phosphate + UDP in the NA. Undecaprenyl-phosphate 4-deoxy-4-formamido-L-arabinose transferase, no gene assigned.
- 2 4-amino-4-deoxy-α-L-arabinopyranosyl undecaprenyl phosphate + KDO2-lipid A => L-Ara4N-modified KDO2-Lipid A + di-trans,octa-cis-undecaprenyl phosphate in the NA. lipid IV(A) 4-amino-4-deoxy-L-arabinosyltransferase, no gene assigned.